Clostridium difficile 630 (csbl/Jenior_CdifficileGENRE_2021): Reactions with no subsystem (part 2 of 2)
Organism: Clostridioides difficile 630
285 reactions and 149 genes.

- CTP + 1,2-diisohexadecanoyl-sn-glycerol 3-phosphate <-> PPi + H+ + CDP-1,2-diisohexadecanoylglycerol in the cytosol. isohexadecanoyl-phosphatidate cytidylyltransferase (EC 2.7.7.41), encoded by 272563.8.peg.2247.
- H2O + 2-Acyl-sn-glycero-3-phosphoglycerol tetradec-7-enoyl -> H+ + Glycerophosphoglycerol + tetradecenoate in the cytosol. Lysophospholipase L2 (2-acylglycerophosphoglycerol, n-C14:1) (EC 3.1.1.5), encoded by 272563.8.peg.1645.
- ATP + 1,2-Diacyl-sn-glycerol dioctadecanoyl -> ADP + 1,2-dioctadecanoyl-sn-glycerol 3-phosphate in the cytosol. diacylglycerol kinase (n-C18:0) (EC 2.7.1.107), encoded by 272563.8.peg.2559.
- CTP + 1,2-dioctadecanoyl-sn-glycerol 3-phosphate <-> PPi + H+ + CDP-1,2-dioctadecanoylglycerol in the cytosol. CDP-diacylglycerol synthetase (n-C18:0) (EC 2.7.7.41), encoded by 272563.8.peg.2247.
- Malonyl-acyl-carrierprotein- + 5-methyl-hexanoyl-ACP -> CO2 + ACP + 7-methyl-3-oxo-octanoyl-ACP in the cytosol. 5-methyl-hexanoyl-ACP:malonyl-[acyl-carrier-protein] C-acyltransferase (decarboxylating) (EC 2.3.1.0), encoded by 272563.8.peg.1238 and 272563.8.peg.1243.
- H2O + H+ + Sepiapterin <-> NH3 + Xanthopterin-B2 in the cytosol. Sepiapterin aminohydrolase (EC 3.5.4.24), encoded by 272563.8.peg.2830.
- 2-Oxoglutarate + 4-Hydroxy-L-glutamate <-> L-Glutamate + 4-Hydroxy-2-oxoglutarate in the cytosol. 4-Hydroxy-L-glutamate:2-oxoglutarate aminotransferase (EC 2.6.1.23), encoded by 272563.8.peg.1124 or 272563.8.peg.122 or 272563.8.peg.1479 or 272563.8.peg.2369 or 272563.8.peg.2400 or 272563.8.peg.2499 or 272563.8.peg.2606 or 272563.8.peg.2955 or 272563.8.peg.3510 or 272563.8.peg.3606.
- ATP + L-Glutamate + 10-Formyltetrahydrofolate -> ADP + Phosphate + H+ + 10-Formyl-THF-L-glutamate in the cytosol. 10-Formyltetrahydrofolate:L-glutamate ligase (ADP-forming) (EC 6.3.2.12, 6.3.2.17), encoded by 272563.8.peg.3406 and 272563.8.peg.3406.
- L-Glutamate + H+ + L-3-Cyanoalanine -> H2O + CO2 + gamma-Glutamyl-3-aminopropiononitrile in the cytosol. gamma-glutamyltranspeptidase family protein (EC 2.3.2.2), encoded by 272563.8.peg.1610.
- ATP + L-Glutamate + H+ -> ADP + L-Glutamyl 1-phosphate in the cytosol. ATP:L-glutamate 1-phosphotransferase (EC 2.7.2.13), encoded by 272563.8.peg.3324.
- UDP-glucosamine <-> UDP-galactosamine in the cytosol. UDPglucosamine 4-epimerase (EC 5.1.3.16), encoded by 272563.8.peg.2839.
- Malonyl-acyl-carrierprotein- + 4-methyl-hexanoyl-ACP -> CO2 + ACP + 6-methyl-3-oxo-octanoyl-ACP in the cytosol. 4-methyl-hexanoyl-ACP:malonyl-[acyl-carrier-protein] C-acyltransferase (decarboxylating) (EC 2.3.1.0), encoded by 272563.8.peg.1238 and 272563.8.peg.1243.
- H2O + Arbutin-6P -> D-glucose-6-phosphate + Quinol in the cytosol. Arbutin 6-phosphate glucohydrolase (EC 3.2.1.86), encoded by 272563.8.peg.3011 or 272563.8.peg.3223 or 272563.8.peg.3239 or 272563.8.peg.3240 or 272563.8.peg.3259 or 272563.8.peg.3269 or 272563.8.peg.3275 or 272563.8.peg.3281 or 272563.8.peg.409 or 272563.8.peg.856.
- UDP-glucose + 1,2-Diisoheptadecanoyl-sn-glycerol <-> UDP + Monoglucosyl-1,2 diisoheptadecanoylglycerol in the cytosol. isoheptadecanoyl-UDP-glucosyltransferase (monoglucosyl), encoded by 272563.8.peg.2852.
- UDP-glucose + Monoglucosyl-1,2 diisoheptadecanoylglycerol <-> UDP + Diglucosyl-1,2 diisoheptadecanoylglycerol in the cytosol. isoheptadecanoyl-UDP-glucosyltransferase (diglucosyl), encoded by 272563.8.peg.2852.
- H2O + Salicin-6P -> D-glucose-6-phosphate + Saligenin in the cytosol. 6-phospho-beta-glucosidase, encoded by 272563.8.peg.3011 or 272563.8.peg.3223 or 272563.8.peg.3239 or 272563.8.peg.3240 or 272563.8.peg.3259 or 272563.8.peg.3269 or 272563.8.peg.3275 or 272563.8.peg.3281 or 272563.8.peg.409 or 272563.8.peg.856.
- ATP + 1,2-Diisoheptadecanoyl-sn-glycerol -> ADP + 1,2-diisoheptadecanoyl-sn-glycerol 3-phosphate in the cytosol. isoheptadecanoyl-Diacylglycerol kinase (EC 2.7.1.107), encoded by 272563.8.peg.2559.
- CTP + 1,2-diisoheptadecanoyl-sn-glycerol 3-phosphate <-> PPi + H+ + CDP-1,2-diisoheptadecanoylglycerol in the cytosol. isoheptadecanoyl-phosphatidate cytidylyltransferase (EC 2.7.7.41), encoded by 272563.8.peg.2247.
- 45 UDPglucuronate + 45 UDP-N-acetyl-D-galactosamine <-> 45 UDP + 45 UMP + teichuronic acid (GlcA + GalNac, 45 repeating unit) in the cytosol. teichuronic acid (n=45), unlinked, GalNAc-GlcA repeated, encoded by 272563.8.peg.2899 or 272563.8.peg.2901.
- H2O + UDP-N-acetylglucosamine <-> 2 H+ + UMP + N-Acetyl-D-glucosamine1-phosphate in the cytosol. UDP-N-acetyl-D-glucosamine pyrophosphohydrolase (periplasm) (EC 3.6.1.45), no gene assigned.
- H2O + UDP-galactose <-> 2 H+ + UMP + D-Galactose 1-phosphate in the cytosol. UDPgalactose pyrophosphohydrolase (EC 3.6.1.45), no gene assigned.
- hexadecanoyl-acp + Malonyl-acyl-carrierprotein- -> CO2 + ACP + 3-Oxooctodecanoyl-ACP in the cytosol. 3-Oxooctodecanoyl-ACP:malonyl-[acyl-carrier-protein] C-acyltransferase (decarboxylating) (EC 2.3.1.0), encoded by 272563.8.peg.1238 and 272563.8.peg.1243.
- L-Lactate + Menaquinone 8 -> Pyruvate + Menaquinol 8 in the cytosol. L-Lactate dehydrogenase (menaquinone) (EC 1.1.2.3), encoded by 272563.8.peg.2278.
- ATP + 1,2-Dianteisopentadecanoyl-sn-glycerol -> ADP + 1,2-dianteisopentadecanoyl-sn-glycerol 3-phosphate in the cytosol. anteisopentadecanoyl-Diacylglycerol kinase (EC 2.7.1.107), encoded by 272563.8.peg.2559.
- CTP + 1,2-dianteisopentadecanoyl-sn-glycerol 3-phosphate <-> PPi + H+ + CDP-1,2-dianteisopentadecanoylglycerol in the cytosol. anteisopentadecanoyl-phosphatidate cytidylyltransferase (EC 2.7.7.41), encoded by 272563.8.peg.2247.
- H2O + 2-Acyl-sn-glycero-3-phosphoethanolamine tetradec-7-enoyl -> H+ + Glycerophosphoethanolamine + tetradecenoate in the cytosol. Lysophospholipase L2 (2-acylglycerophosphoethanolamine, n-C14:1) (EC 3.1.1.5), encoded by 272563.8.peg.1645.
- H2O + Maleimide <-> H+ + Maleamate in the cytosol. cyclic-imide amidohydrolase (decyclicizing) (EC 3.5.2.16), encoded by 272563.8.peg.2190 or 272563.8.peg.3329.
- CMP-N-acetylneuraminate + GM2 <-> CMP + H+ + GD2 in the cytosol. alpha-N-acetylneuraminate alpha-2,8-sialyltransferase (EC 2.4.99.8), encoded by 272563.8.peg.1264.
- H2O + alpha-Methyl-D-glucoside <-> D-Glucose + Methanol in the cytosol. beta-glucosidase (methyl-alpha-D-glucoside) (EC 3.2.1.21), encoded by 272563.8.peg.409 or 272563.8.peg.856.
- D-Glucose <-> D-Fructose in the cytosol. D-glucose aldose-ketose-isomerase (EC 5.3.1.5), encoded by 272563.8.peg.3208 or 272563.8.peg.3438.
- ATP + D-Fructose -> ADP + H+ + D-fructose-6-phosphate in the cytosol. ATP:D-fructose 6-phosphotransferase (EC 2.7.1.1, 2.7.1.4), encoded by 272563.8.peg.1895.
- H2O + D-fructose-1-phosphate <-> Phosphate + D-Fructose in the cytosol. 2-deoxyglucose-6-phosphatase (EC 3.1.3.-, 3.1.3.68), no gene assigned.
- H2O + beta-Methylglucoside <-> D-Glucose + Methanol in the cytosol. beta-glucosidase (EC 3.2.1.21), encoded by 272563.8.peg.409 or 272563.8.peg.856.
- Malonyl-acyl-carrierprotein- + 12-methyl-tetra-decanoyl-ACP -> CO2 + ACP + 14-methyl-3-oxo-hexa-decanoyl-ACP in the cytosol. 12-methyl-tetra-decanoyl-ACP:malonyl-[acyl-carrier-protein] C-acyltransferase (decarboxylating) (EC 2.3.1.0), encoded by 272563.8.peg.1238 and 272563.8.peg.1243.
- Glycolate + Ubiquinone-8 <-> Glyoxalate + Ubiquinol-8 in the cytosol. Glycolate oxidase, encoded by 272563.8.peg.1231.
- H2O + NAD + Glyoxalate <-> NADH + 2 H+ + Oxalate in the cytosol. aldehyde dehydrogenase (glyoxylate, NAD), encoded by 272563.8.peg.2321.
- Isopentenyldiphosphate + pendp -> PPi + H+ + all-trans-Hexaprenyl diphosphate in the cytosol. all-trans-hexaprenyl-diphosphate synthase (EC 2.5.1.-, 2.5.1.33), encoded by 272563.8.peg.3425.
- Isopentenyldiphosphate + all-trans-Hexaprenyl diphosphate -> PPi + H+ + all-trans-Heptaprenyl diphosphate in the cytosol. trans-hexaprenyltranstransferase (EC 2.5.1.-, 2.5.1.30), encoded by 272563.8.peg.3425.
- ATP + DPG -> ADP + Phosphate + H+ + cDPG in the cytosol. cyclic 2,3-diphosphoglycerate synthase (EC 4.6.1.-), encoded by 272563.8.peg.57.
- CMP-N-acetylneuraminate + alpha-N-Acetylneuraminyl-2,3-beta-D-galactosyl-R <-> CMP + H+ + alpha-N-Acetylneuraminyl-2,8-alpha-N-acetylneuraminyl-2,3-beta-D- galactosyl-R in the cytosol. CMP-N-acetylneuraminate:alpha-N-acetylneuraminyl-2,3-beta-D-galactoside alpha-2,8-N-acetylneuraminyltransferase (EC 2.4.99.8), encoded by 272563.8.peg.1264.
- H2O + H+ + L-2-Lysophosphatidylethanolamine -> Glycerophosphoethanolamine + ocdca in the cytosol. Lysophospholipase L1 (2-acylglycerophosphoethanolamine, n-C18:0) (periplasm) (EC 3.1.1.5), no gene assigned.
- UDP-glucose + 1,2-Diisohexadecanoyl-sn-glycerol <-> UDP + Monoglucosyl-1,2 diisohexadecanoylglycerol in the cytosol. isohexadecanoyl-UDP-glucosyltransferase (monoglucosyl), encoded by 272563.8.peg.2852.
- UDP-glucose + Monoglucosyl-1,2 diisohexadecanoylglycerol <-> UDP + Diglucosyl-1,2 diisohexadecanoylglycerol in the cytosol. isohexadecanoyl-UDP-glucosyltransferase (diglucosyl), encoded by 272563.8.peg.2852.
- H2O + S-Methyl-3-phospho-1-thio-D-glycerate <-> Phosphate + H+ + S-Methyl-1-thio-D-glycerate in the cytosol. S-Methyl-3-phospho-1-thio-D-glycerate phosphohydrolase (EC 3.1.3.14), encoded by 272563.8.peg.3777.
- Malonyl-acyl-carrierprotein- + 10-methyl-dodecanoyl-ACP -> CO2 + ACP + 12-methyl-3-oxo-tetra-decanoyl-ACP in the cytosol. 10-methyl-dodecanoyl-ACP:malonyl-[acyl-carrier-protein] C-acyltransferase (decarboxylating) (EC 2.3.1.0), encoded by 272563.8.peg.1238 and 272563.8.peg.1243.
- NAD + Dihydrolipoamide <-> NADH + H+ + Lipoamide in the cytosol. Dihydrolipoamide:NAD+ oxidoreductase (EC 1.8.1.4), encoded by 272563.8.peg.760 or 272563.8.peg.48 or 272563.8.peg.3153.
- H2O + 2 NAD + L-Histidinol <-> 2 NADH + 3 H+ + L-Histidine in the cytosol. L-Histidinol:NAD+ oxidoreductase (EC 1.1.1.23), encoded by 272563.8.peg.1657.
- Glycolate + Menaquinone 8 -> Glyoxalate + Menaquinol 8 in the cytosol. Glycolate oxidase, encoded by 272563.8.peg.1231.
- H2O + 2-tetradec-7-enoyl-sn-glycerol 3-phosphate -> 2 H+ + Glycerol-3-phosphate + tetradecenoate in the cytosol. Lysophospholipase L2 (2-acylglycerophosphotidate, n-C14:1) (EC 3.1.1.5), encoded by 272563.8.peg.1645.
- Pseudotropine + Acyl-CoA <-> CoA + H+ + O-Acylpseudotropine in the cytosol. acyl-CoA:pseudotropine O-acyltransferase (EC 2.3.1.186), encoded by 272563.8.peg.128.
- ATP + 1,2-Diacyl-sn-glycerol didodecanoyl -> ADP + 1,2-didodecanoyl-sn-glycerol 3-phosphate in the cytosol. diacylglycerol kinase (n-C12:0) (EC 2.7.1.107), encoded by 272563.8.peg.2559.
- CTP + 1,2-didodecanoyl-sn-glycerol 3-phosphate <-> PPi + H+ + CDP-1,2-didodecanoylglycerol in the cytosol. CDP-diacylglycerol synthetase (n-C12:0) (EC 2.7.7.41), encoded by 272563.8.peg.2247.
- H2O + cellobiose 6-phoshate -> D-Glucose + D-glucose-6-phosphate in the cytosol. 6-phospho-beta-D-glucosyl-(1->4)-D-glucose 6-phosphoglucohydrolase (EC 3.2.1.86), no gene assigned.
- AMP + Triphosphate <-> ADP + PPi in the cytosol. adenylate kinase (Inorganic triphosphate), encoded by 272563.8.peg.105.
- UDP-glucose + 1,2-Diisopentadecanoyl-sn-glycerol <-> UDP + Monoglucosyl-1,2 diisopentadecanoylglycerol in the cytosol. isopentadecanoyl-UDP-glucosyltransferase (monoglucosyl), encoded by 272563.8.peg.2852.
- UDP-glucose + Monoglucosyl-1,2 diisopentadecanoylglycerol <-> UDP + Diglucosyl-1,2 diisopentadecanoylglycerol in the cytosol. isopentadecanoyl-UDP-glucosyltransferase (diglucosyl), encoded by 272563.8.peg.2852.
- Malonyl-acyl-carrierprotein- + 8-methyl-nonanoyl-ACP -> CO2 + ACP + 10-methyl-3-oxo-undecanoyl-ACP in the cytosol. 8-methyl-nonanoyl-ACP:malonyl-[acyl-carrier-protein] C-acyltransferase (decarboxylating) (EC 2.3.1.0), encoded by 272563.8.peg.1238 and 272563.8.peg.1243.
- H2O2 + trdrd -> 2 H2O + trdox in the cytosol. hydrogen peroxide reductase (thioredoxin) (EC 1.11.1.-), encoded by Thioredoxin or Thioredoxin or Thioredoxin.
- H2O + Cystathionine -> NH3 + Pyruvate + Homocysteine in the cytosol. Cystathionine L-homocysteine-lyase (deaminating) (EC 4.4.1.8), encoded by 272563.8.peg.2821 or 272563.8.peg.2860.
- ATP + 1,2-Diisotetradecanoyl-sn-glycerol -> ADP + 1,2-diisotetradecanoyl-sn-glycerol 3-phosphate in the cytosol. isotetradecanoyl-Diacylglycerol kinase (EC 2.7.1.107), encoded by 272563.8.peg.2559.
- CTP + 1,2-diisotetradecanoyl-sn-glycerol 3-phosphate <-> PPi + H+ + CDP-1,2-diisotetradecanoylglycerol in the cytosol. isotetradecanoyl-phosphatidate cytidylyltransferase (EC 2.7.7.41), encoded by 272563.8.peg.2247.
- S-Alkyl-L-cysteine S-oxide <-> Dehydroalanine + Alkyl sulfenate in the cytosol. S-Alkyl-L-cysteine S-oxide alkyl-sulfenate-lyase (EC 4.4.1.4), encoded by 272563.8.peg.2821 or 272563.8.peg.2860.
- Glycolate + 2-Demethylmenaquinone 8 -> Glyoxalate + 2-Demethylmenaquinol 8 in the cytosol. Glycolate oxidase, encoded by 272563.8.peg.1231.
- 2-Dehydropantoate <-> Formaldehyde + 3-Methyl-2-oxobutanoate in the cytosol. 2-dehydropantoate formaldehyde-lyase (3-methyl-2-oxobutanoate-forming) (EC 2.1.2.11, 4.1.2.12), encoded by 272563.8.peg.241 or 272563.8.peg.879.
- NAD + Formaldehyde + Mycothiol <-> NADH + H+ + S-Formylmycothiol in the cytosol. formaldehyde:NAD+ oxidoreductase (mycothiol-formylating) (EC 1.2.1.-, 1.2.1.66), encoded by 272563.8.peg.3377.
- Malonyl-acyl-carrierprotein- + 10-methyl-undecanoyl-ACP -> CO2 + ACP + 12-methyl-3-oxo-tridecanoyl-ACP in the cytosol. 10-methyl-undecanoyl-ACP:malonyl-[acyl-carrier-protein] C-acyltransferase (decarboxylating) (EC 2.3.1.0), encoded by 272563.8.peg.1238 and 272563.8.peg.1243.
- ATP + 1,2-Diacyl-sn-glycerol dihexadec-9-enoyl -> ADP + 1,2-dihexadec-9-enoyl-sn-glycerol 3-phosphate in the cytosol. diacylglycerol kinase (n-C16:1) (EC 2.7.1.107), encoded by 272563.8.peg.2559.
- CTP + 1,2-dihexadec-9-enoyl-sn-glycerol 3-phosphate <-> PPi + H+ + CDP-1,2-dihexadec-9-enoylglycerol in the cytosol. CDP-diacylglycerol synthetase (n-C16:1) (EC 2.7.7.41), encoded by 272563.8.peg.2247.
- H2O + Aryl dialkyl phosphate <-> H+ + Phenol + Dialkyl phosphate in the cytosol. aryldialkylphosphatase (EC 3.1.8.1), encoded by 272563.8.peg.2977.
- NAD + L-Lactaldehyde <-> NADH + H+ + 2-Oxopropanal in the cytosol. Lactaldehyde:NAD+ oxidoreductase (EC 1.1.1.283), encoded by 272563.8.peg.3683.
- 3-O-alpha-D-Glucopyranosyl-D-fructose <-> Sucrose in the cytosol. Turanose isomerization, no gene assigned.
- NADP + 4-hydroxyproline -> H2O + NADPH + 1-Pyrroline-5-carboxylate in the cytosol. 4-Hydroxy-L-proline:NADP+ 5-oxidoreductase (EC 1.5.1.2), no gene assigned.
- NADH + H+ + D-Proline -> NAD + 5-Aminopentanoate in the cytosol. D-proline reductase (EC 1.21.4.1), encoded by 272563.8.peg.3396 and (272563.8.peg.3394 or 272563.8.peg.3392) and (272563.8.peg.3396 or 272563.8.peg.3393).
- NADH + CO2 + 4MOP <-> NAD + 2-Isopropylmalate in the cytosol. 3-isopropylmalate dehydrogenase, encoded by 272563.8.peg.1041 and 272563.8.peg.1042.
- Isocaproyl-CoA + 2-Isopropylmalate -> Isocaproate + Formate + H+ + (2R)-2-hydroxy-4-methylpentanoyl-CoA(4-) in the cytosol. 4-methylpentanoyl-CoA:(R)-2-hydroxy-4-methylpentanoate CoA-transferase [EC:2.8.3.24], encoded by 272563.8.peg.415.
- H2O + NAD + AIR <-> NADH + 2 Formate + 4 H+ + 4-Amino-5-phosphomethyl-2-methylpyrimidine in the cytosol. 4-amino-2-methyl-5-phosphomethylpyrimidine synthetase, no gene assigned.
- 6 H+ + (2R)-2-hydroxy-4-methylpentanoyl-CoA(4-) -> Isocaproyl-CoA + H2O in the cytosol. (R)-2-hydroxyisocaproyl-CoA dehydratase, encoded by 272563.8.peg.418 and 272563.8.peg.417.
- 4 H+ + (2R)-2-hydroxy-4-methylpentanoyl-CoA(4-) <-> Isocaprenoyl-CoA + H2O in the cytosol. (R)-2-hydroxyisocaproyl-CoA dehydratase, encoded by 272563.8.peg.416 and 272563.8.peg.417 and 272563.8.peg.418.
- Butyryl-CoA + 4-Hydroxybutanoate <-> Butyrate + 4-Hydroxybutyryl-CoA in the cytosol. 4-hydroxybutyrate CoA transferase, encoded by 272563.8.peg.2456.
- CDPglycerol + N-Acetyl-beta-D-mannosaminyl-1,4-N-acetyl-D- glucosaminyldiphosphoundecaprenol -> CMP + Teichoic acid in the cytosol. Teichoic acid biosynthesis, encoded by 272563.8.peg.262.
- 0.05 Teichoic acid + 1.5 generic peptidoglycan (mass) -> Cell Wall polymer in the cytosol. Cell wall biosynthesis, no gene assigned.
- H2O + 4 ATP + Undecaprenyl-diphospho-N-acetylmuramoyl-(N-acetylglucosamine)-L-alanyl-gamma-D-glutamyl-L-lysyl-D-alanyl-D-alanine + Undecaprenyl-diphospho-N-acetylmuramoyl--N-acetylglucosamine-L-ala-D-glu-meso-2-6-diaminopimeloyl-D-ala-D-ala -> 4 ADP + 4 Phosphate + 0.5 D-Alanine + Bactoprenyl diphosphate + generic peptidoglycan (mass) in the cytosol. Peptidoglycan synthesis, encoded by 272563.8.peg.2775.
- 24 ATP + 24 D-Alanine + Myristoyllipoteichoic acid (n=24), linked, unsubstituted -> 24 PPi + 24 AMP + 50 H+ + Myristoyllipoteichoic acid (n=24), linked, D-alanine substituted in the cytosol. myristoyl-lipoteichoic acid synthesis (n=24), unlinked, D-alanine substituted, encoded by 272563.8.peg.2983.
- 24 ATP + 24 D-Alanine + Isopentadecanoyllipoteichoic acid (n=24), linked, unsubstituted -> 24 PPi + 24 AMP + 48 H+ + Isopentadecanoyllipoteichoic acid (n=24), linked, D-alanine substituted in the cytosol. isopentadecanoyl-lipoteichoic acid synthesis (n=24), unlinked, D-alanine substituted, encoded by 272563.8.peg.2983.
- 24 ATP + 24 D-Alanine + Isotetradecanoyllipoteichoic acid (n=24), linked, unsubstituted -> 24 PPi + 24 AMP + 48 H+ + Isotetradecanoyllipoteichoic acid (n=24), linked, D-alanine substituted in the cytosol. isotetradecanoyl-lipoteichoic acid synthesis (n=24), unlinked, D-alanine substituted, encoded by 272563.8.peg.2983.
- 24 ATP + 24 D-Alanine + Palmitoyllipoteichoic acid (n=24), linked, unsubstituted -> 24 PPi + 24 AMP + 48 H+ + Palmitoyllipoteichoic acid (n=24), linked, D-alanine substituted in the cytosol. palmitoyl-lipoteichoic acid synthesis (n=24), unlinked, D-alanine substituted, encoded by 272563.8.peg.2983.
- 24 ATP + 24 D-Alanine + Isohexadecanoyllipoteichoic acid (n=24), linked, unsubstituted -> 24 PPi + 24 AMP + 48 H+ + Isohexadecanoyllipoteichoic acid (n=24), linked, D-alanine substituted in the cytosol. isohexadecanoyl-lipoteichoic acid synthesis (n=24), unlinked, D-alanine substituted, encoded by 272563.8.peg.2983.
- 24 ATP + 24 D-Alanine + Anteisopentadecanoyllipoteichoic acid (n=24), linked, unsubstituted -> 24 PPi + 24 AMP + 47 H+ + Anteisopentadecanoyllipoteichoic acid (n=24), linked, D-alanine substituted in the cytosol. anteisopentadecanoyl-lipoteichoic acid synthesis (n=24), unlinked, D-alanine substituted, encoded by 272563.8.peg.2983.
- 45 ATP + 45 D-Alanine + Prenol-45n teichoic acid -> 45 PPi + 45 AMP + 90 H+ + Prenol-45n teichoic acid-alanine substituted in the cytosol. D-alanine-poly(phosphoribitol) ligase (EC 6.1.1.13), encoded by 272563.8.peg.2980 and 272563.8.peg.2981 and 272563.8.peg.2983.
- H2O [cytosol] + 2 ATP [cytosol] + GDP [cytosol] + Spermidine [extracellular] -> 2 ADP [cytosol] + Phosphate [cytosol] + GTP [cytosol] + H+ [cytosol] + Spermidine [cytosol]. Spermidine transport via ABC system (EC 3.6.3.31), no gene assigned.
- 3 Phosphate + 3 H+ + Guanosine -> 3 H2O + GTP in the cytosol. Nucleoside triphosphatase, no gene assigned.
- GTP + 3-Phosphoglycerate -> GDP + 1,3-Bisphospho-D-glycerate in the cytosol. GTP:3-phospho-D-glycerate 1-phosphotransferase (EC 2.7.2.10), no gene assigned.
- NADP + S-Dihydroorotate <-> NADPH + H+ + Orotate in the cytosol. (S)-dihydroorotate:NADP+ oxidoreductase (EC 1.3.1.15), no gene assigned.
- NADH + H+ + 2-C-methyl-D-erythritol2-4-cyclodiphosphate -> H2O + NAD + 1-Hydroxy-2-methyl-2-butenyl 4-diphosphate in the cytosol. 2C-methyl-D-erythritol 2,4 cyclodiphosphate dehydratase, no gene assigned.
- 3 H2O + dGTP <-> 3 Phosphate + 3 H+ + Deoxyguanosine in the cytosol. Nucleoside triphosphatase, no gene assigned.
- NADPH + NH3 + 2 H+ + tetrahydrodipicolinate <-> NADP + meso-2,6-Diaminopimelate in the cytosol. diaminopimelate dehydrogenase, no gene assigned.
- H2O + ATP + CO2 + AIR -> ADP + Phosphate + 2 H+ + 5'-Phosphoribosyl-4-carboxy-5-aminoimidazole in the cytosol. phosphoribosylaminoimidazole carboxylase (ATP-dependent), no gene assigned.
- H2O + 20 ATP + 0.457 L-Lysyl-tRNA + 0.264 L-Alanyl-tRNA + 0.455 L-Leucyl-tRNA + 0.16 L-Arginyl-tRNA + 0.12 Gln-tRNA(Gln) + 0.314 Glycyl-tRNA(Gly) + 0.135 L-Methionyl-tRNA + 0.331 L-Seryl-tRNA(Ser) + 0.328 L-Valyl-tRNA(Val) + 0.137 L-Prolyl-tRNA(Pro) + 0.208 L-Tyrosyl-tRNA(Tyr) + 0.286 L-Aspartyl-tRNA(Asp) + 0.068 L-Histidyl-tRNA(His) + 0.248 L-Threonyl-tRNA(Thr) + 0.062 L-Cysteinyl-tRNA(Cys) + 0.498 L-Isoleucyl-tRNA(Ile) + 0.322 Asn-tRNA(Asn) + 0.219 L-Phenylalanyl-tRNA(Phe) + 0.032 L-Tryptophanyl-tRNA(Trp) + 0.367 Glu-tRNA(Gln) -> 20 ADP + 20 Phosphate + Protein biosynthesis in the cytosol. Protein biosynthesis, no gene assigned.
- H2O + gly-glu-L -> L-Glutamate + Glycine in the cytosol. methionyl aminopeptidase, encoded by 272563.8.peg.1673 or 272563.8.peg.106 or 272563.8.peg.1365 or 272563.8.peg.2607 or 272563.8.peg.2736 or 272563.8.peg.2464.
- H2O + H+ + met-L-ala-L -> L-Alanine + L-Methionine in the cytosol. methionyl aminopeptidase, encoded by 272563.8.peg.1673 or 272563.8.peg.106 or 272563.8.peg.1365 or 272563.8.peg.2607 or 272563.8.peg.2736 or 272563.8.peg.2464.
- H2O + gly-pro-L -> Glycine + L-Proline in the cytosol. methionyl aminopeptidase, encoded by 272563.8.peg.1673 or 272563.8.peg.106 or 272563.8.peg.1365 or 272563.8.peg.2607 or 272563.8.peg.2736 or 272563.8.peg.2464.
- H2O + ala-L-glu-L -> L-Glutamate + L-Alanine in the cytosol. methionyl aminopeptidase, encoded by 272563.8.peg.1673 or 272563.8.peg.106 or 272563.8.peg.1365 or 272563.8.peg.2607 or 272563.8.peg.2736 or 272563.8.peg.2464.
- H2O + ala-L-Thr-L -> L-Alanine + L-Threonine in the cytosol. methionyl aminopeptidase, encoded by 272563.8.peg.1673 or 272563.8.peg.106 or 272563.8.peg.1365 or 272563.8.peg.2607 or 272563.8.peg.2736 or 272563.8.peg.2464.
- H2O + gly-asn-L -> Glycine + L-Asparagine in the cytosol. methionyl aminopeptidase, encoded by 272563.8.peg.1673 or 272563.8.peg.106 or 272563.8.peg.1365 or 272563.8.peg.2607 or 272563.8.peg.2736 or 272563.8.peg.2464.
- H2O + H+ + L-Prolinylglycine -> Glycine + L-Proline in the cytosol. aminopeptidase (pro-gly) (EC 3.4.11.2), encoded by 272563.8.peg.1365 or 272563.8.peg.2607 or 272563.8.peg.2736 or 272563.8.peg.2464.
- H2O + Gly-Cys -> Glycine + L-Cysteine in the cytosol. Gly-Cys aminopeptidase (EC 3.4.11.2), encoded by 272563.8.peg.1365 or 272563.8.peg.2607 or 272563.8.peg.2736 or 272563.8.peg.2464.
- H2O + Gly-Leu -> Glycine + L-Leucine in the cytosol. Gly-Leu aminopeptidase (EC 3.4.11.2), encoded by 272563.8.peg.1365 or 272563.8.peg.2607 or 272563.8.peg.2736 or 272563.8.peg.2464.
- H2O + Gly-Phe -> Glycine + L-Phenylalanine in the cytosol. Gly-Phe aminopeptidase (EC 3.4.11.2), encoded by 272563.8.peg.1365 or 272563.8.peg.2607 or 272563.8.peg.2736 or 272563.8.peg.2464.
- H2O + Gly-Tyr -> Glycine + L-Tyrosine in the cytosol. Gly-Try aminopeptidase (EC 3.4.11.2), encoded by 272563.8.peg.1365 or 272563.8.peg.2607 or 272563.8.peg.2736 or 272563.8.peg.2464.
- H2O + L-ala-L-asp -> L-Alanine + L-Aspartate in the cytosol. aminopeptidase (ala-asp), encoded by 272563.8.peg.1365 or 272563.8.peg.2607 or 272563.8.peg.2736 or 272563.8.peg.2464.
- H2O + L-ala-L-his -> L-Alanine + L-Histidine in the cytosol. aminopeptidase (ala-his), encoded by 272563.8.peg.1365 or 272563.8.peg.2607 or 272563.8.peg.2736 or 272563.8.peg.2464.
- H2O + L-ala-L-leu -> L-Alanine + L-Leucine in the cytosol. aminopeptidase (ala-leu), encoded by 272563.8.peg.1365 or 272563.8.peg.2607 or 272563.8.peg.2736 or 272563.8.peg.2464.
- H2O + L-ala-L-gln -> L-Alanine + L-Glutamine in the cytosol. aminopeptidase (ala-gln), encoded by 272563.8.peg.1365 or 272563.8.peg.2607 or 272563.8.peg.2736 or 272563.8.peg.2464.
- H2O + L-ala-L-thr -> L-Alanine + L-Threonine in the cytosol. aminopeptidase (ala-thr), encoded by 272563.8.peg.1365 or 272563.8.peg.2607 or 272563.8.peg.2736 or 272563.8.peg.2464.
- H2O + gly-L-met -> Glycine + L-Methionine in the cytosol. aminopeptidase (gly-met), encoded by 272563.8.peg.1365 or 272563.8.peg.2607 or 272563.8.peg.2736 or 272563.8.peg.2464.
- H2O + gly-L-asn -> Glycine + L-Asparagine in the cytosol. aminopeptidase (gly-asn), encoded by 272563.8.peg.1365 or 272563.8.peg.2607 or 272563.8.peg.2736 or 272563.8.peg.2464.
- H2O + gly-L-gln -> Glycine + L-Glutamine in the cytosol. aminopeptidase (gly-gln), encoded by 272563.8.peg.1365 or 272563.8.peg.2607 or 272563.8.peg.2736 or 272563.8.peg.2464.
- H2O + L-met-L-ala -> L-Alanine + L-Methionine in the cytosol. aminopeptidase (met-ala), encoded by 272563.8.peg.1365 or 272563.8.peg.2607 or 272563.8.peg.2736 or 272563.8.peg.2464.
- 2 H2O + ATP + 10-Formyltetrahydrofolate -> O2 + ADP + Phosphate + H+ + 5-Methyltetrahydrofolate in the cytosol. 5-formyltetrahydrofolate cyclo-ligase, no gene assigned.
- 2 H2O + L-ala-gly -> Glycine + L-Alanine + 5 H+ in the cytosol. aminopeptidase (ala-gly), encoded by 272563.8.peg.1365 or 272563.8.peg.2607 or 272563.8.peg.2736 or 272563.8.peg.2464.
- H2O + L-alanylglycine -> Glycine + L-Alanine in the cytosol. Ala-Gly aminopeptidase (EC 3.4.13.18), encoded by (272563.8.peg.106 or 272563.8.peg.1673) or 272563.8.peg.1365 or (272563.8.peg.2464 or 272563.8.peg.2607 or 272563.8.peg.2736).
- H2O + Ala-Gln -> L-Alanine + L-Glutamine in the cytosol. Ala-Gln aminopeptidase (EC 3.4.13.18), encoded by (272563.8.peg.106 or 272563.8.peg.1673) or 272563.8.peg.1365 or (272563.8.peg.2464 or 272563.8.peg.2607 or 272563.8.peg.2736).
- H2O + Ala-His -> L-Alanine + L-Histidine in the cytosol. Ala-His aminopeptidase (EC 3.4.13.18), encoded by (272563.8.peg.106 or 272563.8.peg.1673) or 272563.8.peg.1365 or (272563.8.peg.2464 or 272563.8.peg.2607 or 272563.8.peg.2736).
- H2O + Gly-Met -> Glycine + L-Methionine in the cytosol. Gly-Met aminopeptidase (EC 3.4.13.18), encoded by (272563.8.peg.106 or 272563.8.peg.1673) or 272563.8.peg.1365 or (272563.8.peg.2464 or 272563.8.peg.2607 or 272563.8.peg.2736).
- H2O + Ala-Leu -> L-Alanine + L-Leucine in the cytosol. Ala-Leu aminopeptidase (EC 3.4.13.18), encoded by (272563.8.peg.106 or 272563.8.peg.1673) or 272563.8.peg.1365 or (272563.8.peg.2464 or 272563.8.peg.2607 or 272563.8.peg.2736).
- H2O + ala-L-asp-L -> L-Alanine + L-Aspartate in the cytosol. Ala-Asp aminopeptidase (EC 3.4.13.18), encoded by (272563.8.peg.106 or 272563.8.peg.1673) or 272563.8.peg.1365 or (272563.8.peg.2464 or 272563.8.peg.2607 or 272563.8.peg.2736).
- UTP + Sedoheptulose7-phosphate -> UDP + H+ + Sedoheptulose 1,7-bisphosphate in the cytosol. UTP:Sedoheptulose 7-phosphate 1-phosphotransferase (EC 2.7.1.11), no gene assigned.
- Phosphate + N-Acetyl-D-mannosamine <-> H2O + N-Acetylmannosamine 6-phosphate in the cytosol. N-Acetylmannosamine phosphotransferase (EC 3.1.3.-), no gene assigned.
- H2O + 1.389 ATP + 0.141 GTP + 0.237 CTP + 0.5 UTP -> 2 ADP + 2 Phosphate + PPi + RNA transcription in the cytosol. RNA transcription, no gene assigned.
- H2O + NADP + 2,4-Diaminopentanoate <-> NADPH + NH3 + H+ + (2R)-2-amino-4-ketopentanoate in the cytosol. 2,4-diaminopentanoate dehydrogenase (EC 1.4.1.12), encoded by 272563.120.peg.467.
- ATP + 1,2-Diacyl-sn-glycerol dihexadecanoyl -> ADP + 1,2-dihexadecanoyl-sn-glycerol 3-phosphate in the cytosol. diacylglycerol kinase (n-C16:0) (EC 2.7.1.107), encoded by 272563.8.peg.2559.
- CTP + 1,2-dihexadecanoyl-sn-glycerol 3-phosphate <-> PPi + H+ + CDP-1,2-dihexadecanoylglycerol in the cytosol. CDP-diacylglycerol synthetase (n-C16:0) (EC 2.7.7.41), encoded by 272563.8.peg.2247.
- H2O + 1,2-dihexadecanoyl-sn-glycerol 3-phosphate <-> Phosphate + H+ + 1,2-Diacyl-sn-glycerol dihexadecanoyl in the cytosol. Phosphatidate phosphatase (n-C16:0) (EC 3.1.3.4), no gene assigned.
- UDP-glucose + 1,2-Diacyl-sn-glycerol dihexadecanoyl <-> UDP + Monoglucosyl-1,2 dipalmitoylglycerol in the cytosol. palmitoyl-UDP-glucosyltransferase (monoglucosyl), encoded by 272563.8.peg.2852.
- UDP-glucose + Monoglucosyl-1,2 dipalmitoylglycerol <-> UDP + Diglucosyl-1,2 dipalmitoylglycerol in the cytosol. palmitoyl-UDP-glucosyltransferase (diglucosyl), encoded by 272563.8.peg.2852.
- ADPglucose + glycogen(n-1) <-> ADP + Glycogen in the cytosol. glycogen synthase (ADPGlc) (EC 2.4.1.21), encoded by 272563.8.peg.923.
- Phosphate + Glycogen <-> Glucose-1-phosphate + glycogen(n-1) in the cytosol. 1,4-alpha-glucan-branching enzyme, encoded by 272563.8.peg.924.
- UDP-glucose + Monoglucosyl-1,2 dimyristoylglycerol <-> UDP + Diglucosyl-1,2 dimyristoylglycerol in the cytosol. myristoyl-UDP-glucosyltransferase (diglucosyl), encoded by 272563.8.peg.2852.
- UDP-glucose + 1,2-Diacyl-sn-glycerol ditetradecanoyl <-> UDP + Monoglucosyl-1,2 dimyristoylglycerol in the cytosol. myristoyl-UDP-glucosyltransferase (monoglucosyl), encoded by 272563.8.peg.2852.
- CTP + 1,2-ditetradecanoyl-sn-glycerol 3-phosphate <-> PPi + H+ + CDP-1,2-ditetradecanoylglycerol in the cytosol. CDP-diacylglycerol synthetase (n-C14:0) (EC 2.7.7.41), encoded by 272563.8.peg.2247.
- ATP + 1,2-Diacyl-sn-glycerol ditetradecanoyl -> ADP + 1,2-ditetradecanoyl-sn-glycerol 3-phosphate in the cytosol. diacylglycerol kinase (n-C14:0) (EC 2.7.1.107), encoded by 272563.8.peg.2559.
- H2O + 1,2-ditetradecanoyl-sn-glycerol 3-phosphate <-> Phosphate + H+ + 1,2-Diacyl-sn-glycerol ditetradecanoyl in the cytosol. Phosphatidate phosphatase (n-C14:0) (EC 3.1.3.4), no gene assigned.
- 6 ATP + L-Inositol -> 6 ADP + Phytate in the cytosol. Inositol-pentakisphosphate 2-kinase, no gene assigned.
- 6 H2O + Phytate <-> 6 Phosphate + 6 H+ + L-Inositol in the cytosol. Phytase (periplasm), no gene assigned.